Ribosome - Streptococcus pneumoniae D39 (virulent serotype 2)
KEGG pathway spd03010
Organism: Streptococcus pneumoniae D39 (virulent serotype 2) (Prokaryotes > Bacteria > Bacilli > Streptococcus)
Genes are placed on KEGG's reference pathway by orthology. The organism may not use every step.
Class: Genetic Information Processing > Translation

Genes:
- rpsA (SPD_0757): ribosomal protein S1 [K02945]
- rpsB (SPD_2042): ribosomal protein S2 [K02967]
- rpsC (SPD_0199): ribosomal protein S3 [K02982]
- rpsD (SPD_0083): ribosomal protein S4 [K02986]
- rpsE (SPD_0210): ribosomal protein S5 [K02988]
- rpsF (SPD_1370): ribosomal protein S6 [K02990]
- rpsG (SPD_0252): ribosomal protein S7 [K02992]
- rpsH (SPD_0207): ribosomal protein S8 [K02994]
- rpsI (SPD_0275): ribosomal protein S9 [K02996]
- rpsJ (SPD_0192): ribosomal protein S10 [K02946]
- rpsK (SPD_0217): ribosomal protein S11 [K02948]
- rpsL (SPD_0251): ribosomal protein S12 [K02950]
- rpsM (SPD_0216): ribosomal protein S13 [K02952]
- rpsN (SPD_0206): ribosomal protein S14 [K02954]
- rpsO (SPD_1439): ribosomal protein S15 [K02956]
- rpsP (SPD_0674): ribosomal protein S16 [K02959]
- rpsQ (SPD_0202): ribosomal protein S17 [K02961]
- rpsR (SPD_1368): ribosomal protein S18 [K02963]
- rpsS (SPD_0197): ribosomal protein S19 [K02965]
- rpsT (SPD_0732): ribosomal protein S20 [K02968]
- rpsU (SPD_1245): ribosomal protein S21 [K02970]
- rplA (SPD_0551): ribosomal protein L1 [K02863]
- rplB (SPD_0196): ribosomal protein L2 [K02886]
- rplC (SPD_0193): ribosomal protein L3 [K02906]
- rplD (SPD_0194): ribosomal protein L4 [K02926]
- rplE (SPD_0205): ribosomal protein L5 [K02931]
- rplF (SPD_0208): ribosomal protein L6 [K02933]
- rplL (SPD_1187): ribosomal protein L7/L12 [K02935]
- rplI (SPD_2031): ribosomal protein L9 [K02939]
- rplJ (SPD_1188): ribosomal protein L10 [K02864]
- rplK (SPD_0550): ribosomal protein L11 [K02867]
- rplM (SPD_0274): ribosomal protein L13 [K02871]
- rplN (SPD_0203): ribosomal protein L14 [K02874]
- rplO (SPD_0212): ribosomal protein L15 [K02876]
- rplP (SPD_0200): ribosomal protein L16 [K02878]
- rplQ (SPD_0219): ribosomal protein L17 [K02879]
- rplR (SPD_0209): ribosomal protein L18 [K02881]
- rplS (SPD_1148): ribosomal protein L19 [K02884]
- rplT (SPD_0849): ribosomal protein L20 [K02887]
- rplU (SPD_0989): ribosomal protein L21 [K02888]
- rplV (SPD_0198): ribosomal protein L22 [K02890]
- rplW (SPD_0195): ribosomal protein L23 [K02892]
- rplX (SPD_0204): ribosomal protein L24 [K02895]
- rpmA (SPD_0991): ribosomal protein L27 [K02899]
- rpmB (SPD_0401): ribosomal protein L28 [K02902]
- rpmC (SPD_0201): ribosomal protein L29 [K02904]
- rpmD (SPD_0211): ribosomal protein L30 [K02907]
- rpmE (SPD_1154): ribosomal protein L31 [K02909]
- rpmF (SPD_1963): ribosomal protein L32 [K02911]
- rpmG (SPD_1964): ribosomal protein L33 [K02913]
- rpmH (SPD_1790): ribosomal protein L34 [K02914]
- rpmI (SPD_0848): ribosomal protein L35 [K02916]
- rrsA (SPD_0016): 16S ribosomal RNA [K01977]
- rrsB (SPD_1702): 16S ribosomal RNA [K01977]
- rrsD (SPD_1893): 16S ribosomal RNA [K01977]
- rrsC (SPD_1816): 16S ribosomal RNA [K01977]
- rrlA (SPD_0018): 23S ribosomal RNA [K01980]
- rrlC (SPD_1814): 23S ribosomal RNA [K01980]
- rrlB (SPD_1700): 23S ribosomal RNA [K01980]
- rrlD (SPD_1891): 23S ribosomal RNA [K01980]
- rrfA (SPD_0019): 5S ribosomal RNA [K01985]
- rrfD (SPD_1890): 5S ribosomal RNA [K01985]
- rrfB (SPD_1699): 5S ribosomal RNA [K01985]
- rrfC (SPD_1813): 5S ribosomal RNA [K01985]
